One subsystem of Path2Models BMID000000140360, a genome-scale metabolic model of Rickettsia canadensis str. CA410: 1 reaction and 1 gene.
The model assigns no subsystems; reactions are grouped by the KEGG pathway of their KEGG reaction, so a group may be only a fragment of its pathway. Arrows are two-way because the pipeline did not curate directions.

reaction | equation | compartment | EC | gene rule | PMID
Toluene,NADPH:oxogen oxidoreductase (3-hydroxylating) | H2O + 3-phenylphenol + NADP(+) <=> H(+) + dioxygen + NADPH + toluene | intracellular | 1.14.13.- | RCA_03640 | -

Subsystem: Toluene degradation